Nitrogen metabolism in Clostridium sartagoforme AAU1
Subsystem of EMBL GEMs Clostridium sartagoforme AAU1, a genome-scale metabolic model of Clostridium sartagoforme AAU1. It holds 6 reactions and 4 genes.
The model file names no subsystems; reactions are grouped by the subsystem or pathway that their identifiers have in BiGG, VMH, KEGG or MetaCyc, so a group may be only a fragment of its pathway.

1. Allantoinase, EC 3.5.2.5
   Allantoin + H2O → Allantoate + H+  (cytosol)
   Genes: WP_016205855.1 or WP_016208118.1

2. Carbamate kinase, EC 2.7.2.2
   ATP + CO2 + Ammonium ⇌ ADP + Carbamoyl phosphate + 2 H+  (cytosol)
   Genes: WP_016207306.1

3. Nitrous oxide reductase (nadh), EC 1.7.99.6
   H+ + Nitrous oxide + Nicotinamide adenine dinucleotide - reduced → H2O + Nicotinamide adenine dinucleotide + Nitrogen  (cytosol)
   Genes: WP_040436941.1

4. Nitrite Reductase (Ubiquinole-8, periplasm)
   3 Ubiquinol-8 [cytosol] + 2 H+ [periplasm] + Nitrite [periplasm] → 3 Ubiquinone-8 [cytosol] + 2 H2O [periplasm] + Ammonium [periplasm]

5. Nitrite Reductase (Menaquinole-8, periplasm)
   3 Menaquinol 8 [cytosol] + 2 H+ [periplasm] + Nitrite [periplasm] → 3 Menaquinone 8 [cytosol] + 2 H2O [periplasm] + Ammonium [periplasm]

6. Ureidoglycolate hydrolase, EC 3.5.3.19
   2 H+ + H2O + (-)-Ureidoglycolate → CO2 + Glyoxylate + 2 Ammonium  (cytosol)